One subsystem of 1120941.3 (emmamglass/ProbioticsAndWomensHealth), a genome-scale metabolic model of Actinomyces dentalis DSM 19115: 3 reactions and 7 genes.
The model file names no subsystems; reactions are grouped by the subsystem or pathway that their identifiers have in BiGG, VMH, KEGG or MetaCyc, so a group may be only a fragment of its pathway.
Gene identifiers with a prefix, such as lrs:PX52LOC_03356, appear to be sequence matches in KEGG and can belong to other species.

1. R06099, EC 3.2.1.23
   LacCer + H2O <-> alpha-D-Galactose + Glucocerebroside  (cytosol)
   Genes: lrs:PX52LOC_03356 or ahw:NCTC11636_01168 or tte:TTE0061 or ttj:TTHB032 or acq:AM609_13255

2. D-Glucosyl-N-acylsphingosine glucohydrolase, EC 3.2.1.45
   Glucocerebroside + H2O <-> Ceramide + ALPHA-D-GLUCOSE  (cytosol)
   Genes: actz:CWT12_13080

3. Digalactosylceramide galactohydrolase, EC 3.2.1.22
   Digalactosylceramide + H2O <-> Cerebroside + beta D-Galactose  (cytosol)
   Genes: acq:AM609_04370

Subsystem: Sphingolipid metabolism